One subsystem of Parabacteroides distasonis ATCC 8503 (maitevs/proyecto_redes), a genome-scale metabolic model of Parabacteroides distasonis ATCC 8503: 82 reactions and 82 genes.
The model file names no subsystems; reactions are grouped by the subsystem or pathway that their identifiers have in BiGG, VMH, KEGG or MetaCyc, so a group may be only a fragment of its pathway.

reaction | equation | compartment | EC | gene rule | PMID
Pyridoxal Kinase | ATP-energy + Pyridoxal => ADP + H+ + Pyridoxal 5-phosphate | cytosol | 2.7.1.35 | 435591.13.1711_11.peg | -
Cobinamide adenyltransferase | ATP-energy + Cobinamide + H+ <=> Adenosyl cobinamide + Triphosphate(5-) | cytosol | 2.5.1.17 | 435591.18.peg.3382 or 435591.18.peg.1263 | -
Adenosyl cobinamide kinase | Adenosyl cobinamide + ATP-energy => Adenosyl cobinamide phosphate + ADP + H+ | cytosol | 2.7.1.156 | 435591.18.peg.4032 | -
Adenosyl cobinamide phosphate guanyltransferase | Adenosyl cobinamide phosphate + GTP + H+ => Adenosine-GDP-cobinamide + Diphosphate | cytosol | 2.7.7.62 | 435591.13.3901_35.peg | -
Adenosylcobalamin 5-phosphate synthase | Adenosine-GDP-cobinamide + N1-(alpha-D-ribosyl)-5,6-dimethylbenzimidazole => Adenosylcobalamin + GMP + H+ | cytosol | 2.7.8.26 | 435591.13.3899_37.peg | -
Cob(I)alamin adenosyltransferase | ATP-energy + Cob(I)alamin + H+ <=> Adenosylcobalamin + Triphosphate(5-) | cytosol | 2.5.1.17 | 435591.18.peg.3382 or 435591.18.peg.1263 | -
Precorrin-3B C17-methyltransferase | S-Adenosyl-L-methionine + Cobalt-precorrin 3 => S-Adenosyl-L-homocysteine + Cobalt-precorrin 4 | cytosol | 2.1.1.131 | 435591.13.1054_9.peg or 435591.13.1056_9_24.peg | -
Precorrin-6A reductase | Cobalt-precorrin 6 + H+ + NADPH => Cobalt-dihydro-precorrin 6 + NADP+ | cytosol | 1.3.1.54 | 435591.13.1053_15_13.peg | -
3-methyl-2-oxobutanoate hydroxymethyltransferase | 3-methyl-2-oxobutanoate + H2O + 5,10-Methylenetetrahydrofolate => 2-Dehydropantoate + 5,6,7,8-Tetrahydrofolate | cytosol | 2.1.2.11 | 435591.13.792.peg | -
2-dehydropantoate 2-reductase | 2-Dehydropantoate + H+ + NADPH => NADP+ + (R)-Pantoate | cytosol | 1.1.1.169 | 435591.13.1712.peg | -
Pantothenate synthase | Beta-alanine + ATP-energy + (R)-Pantoate => AMP + H+ + (R)-Pantothenate + Diphosphate | cytosol | 6.3.2.1 | 435591.13.204.peg | -
Pantothenate Kinase | ATP-energy + (R)-Pantothenate => D-4-Phosphopantothenate + ADP + H+ | cytosol | 2.7.1.33 | 435591.13.171_9.peg or 435591.13.2283_8.peg | -
Dihydrofolate Reductase | 7,8-Dihydrofolate + H+ + NADPH <=> NADP+ + 5,6,7,8-Tetrahydrofolate | cytosol | 1.5.1.3 | 435591.13.3704_12.peg | -
Guanosine-3,5-bis(diphosphate) 3-diphosphatase | H2O + Guanosine 3,5-bis(diphosphate) => GDP + Diphosphate | cytosol | 3.1.7.2 | 435591.18.peg.2586 | -
Acyl-carrier protein synthase | Apoprotein [Acyl Carrier Protein] + CoA => Acyl carrier protein + H+ + Adenosine 3,5-bismonophosphate(4-) | cytosol | 2.7.8.7 | - | -
8-amino-7-oxononanoate synthase (pimeloyl-ACP) | L-alanine + H+ + Pimeloyl-ACP <=> 8-Amino-7-oxononanoate + Acyl carrier protein + CO2 | cytosol | 2.3.1.47 | 435591.18.peg.1785 or 435591.18.peg.1820 | -
Adenosylmethionine-8-amino-7-oxononanoate transaminase | 8-Amino-7-oxononanoate + S-Adenosyl-L-methionine <=> S-Adenosyl-4-methylthio-2-oxobutanoate + 7,8-Diaminononanoate | cytosol | 2.6.1.62 | 435591.13.1898.peg | -
Dethiobiotin synthase | ATP-energy + CO2 + 7,8-Diaminononanoate => ADP + Dethiobiotin + 3 H+ + phosphate | cytosol | 6.3.3.3 | 435591.13.1902.peg | -
Biotin synthase | S-Adenosyl-L-methionine + Dethiobiotin + Sulfur => Biotin + 5-Deoxyadenosine + H+ + L-methionine | cytosol | 2.8.1.6 | 435591.13.1897.peg | -
8-amino-7-oxononanoate synthase | L-alanine + H+ + Pimeloyl-CoA <=> 8-Amino-7-oxononanoate + CO2 + CoA | cytosol | 2.3.1.47 | - | -
4-amino-4-deoxychorismate synthase | Chorismate + L-glutamine => 4-amino-4-deoxychorismate + L-glutamate | cytosol | 2.6.1.85 | 435591.13.1158_22.peg or 435591.13.575_21.peg | -
4-aminobenzoate synthase | 4-amino-4-deoxychorismate => 4-Aminobenzoate + H+ + Pyruvate | cytosol | 4.1.3.38 | 435591.13.1157.peg | -
Dihydropteroate synthase | 4-Aminobenzoate + 6-hydroxymethyl-dihydropterin pyrophosphate => Dihydropteroate + Diphosphate | cytosol | 2.5.1.15 | 435591.18.peg.3183 | -
Dihydrofolate synthase | ATP-energy + Dihydropteroate + L-glutamate => ADP + 7,8-Dihydrofolate + H+ + phosphate | cytosol | 6.3.2.12, 6.3.2.17 | 435591.13.740_11_19.peg | -
1-deoxy-D-xylulose 5-phosphate synthase | Glyceraldehyde 3-phosphate + H+ + Pyruvate => CO2 + 1-deoxy-D-xylulose 5-phosphate | cytosol | 2.2.1.7 | 435591.13.2641.peg | -
Thiazole phosphate synthesis | ATP-energy + L-cysteine + 1-deoxy-D-xylulose 5-phosphate + L-tyrosine => 4-Hydroxy-benzyl alcohol + 4-Methyl-5-(2-phosphoethyl)-thiazole + L-alanine + AMP + CO2 + H2O + Diphosphate | cytosol | - | - | -
Thiamine-phosphate diphosphorylase | 2-Methyl-4-amino-5-hydroxymethylpyrimidine diphosphate + 4-Methyl-5-(2-phosphoethyl)-thiazole + H+ => Diphosphate + Thiamin monophosphate | cytosol | 2.5.1.3 | 435591.18.peg.1092 or 435591.18.peg.1093 | -
Thiamine-phosphate kinase | ATP-energy + Thiamin monophosphate => ADP + Thiamine diphosphate | cytosol | 2.7.4.16 | 435591.18.peg.4022 | -
Pyridoxine 5-phosphate synthase | 1-deoxy-D-xylulose 5-phosphate + NAD+ + O-Phospho-4-hydroxy-L-threonine => CO2 + H+ + 2 H2O + NADH + Pyridoxine 5-phosphate + phosphate | cytosol | - | 435591.18.peg.1467 | -
Pyridoxine 5-phosphate oxidase (anaerboic | NAD+ + Pyridoxine 5-phosphate => H+ + NADH + Pyridoxal 5-phosphate | cytosol | - | 435591.18.peg.1998 | -
Glutamyl-tRNA synthetase | ATP-energy + L-glutamate + TRNA (Glu) => AMP + L-Glutamyl-tRNA(Glu) + Diphosphate | cytosol | 6.1.1, 6.1.1.17, 6.1.1.24 | 435591.18.peg.2324 | -
O-Phospho-4-hydroxy-L-threonine:2-oxoglutarate aminotransferase | L-glutamate + 2-Oxo-3-hydroxy-4-phosphobutanoate <=> 2-Oxoglutarate + O-Phospho-4-hydroxy-L-threonine | cytosol | 2.6.1.52 | 435591.13.490.peg | -
4-Hydroxy-L-threonine synthase | H2O + O-Phospho-4-hydroxy-L-threonine => 4-Hydroxy-L-threonine + phosphate | cytosol | 4.2.3, 4.2.3.1 | 435591.18.peg.255 | -
Aspartate 1-Decarboxylase | L-aspartate + H+ => Beta-alanine + CO2 | cytosol | 4.1.1.11, 4.1.1.15 | 435591.13.205.peg | -
3,4-Dihydroxy-2-butanone-4-phosphate synthase | D-ribulose 5-phosphate(2-) => 3,4-dihydroxy-2-butanone 4-phosphate + Formate + H+ | cytosol | 4.1.99.12 | 435591.13.3456_6.peg | -
Riboflavin synthase | 4-(1-D-ribitylamino)-5-aminouracil + 3,4-dihydroxy-2-butanone 4-phosphate => 2 H2O + phosphate + 6,7-Dimethyl-8-(1-D-ribityl)lumazine + H+ | cytosol | 2.5.1.78, 2.5.1.9 | 435591.13.191_8.peg | -
Riboflavin synthase | 2 6,7-Dimethyl-8-(1-D-ribityl)lumazine + 2 H+ => Riboflavin + 4-(1-D-ribitylamino)-5-aminouracil | cytosol | 2.5.1.9 | 435591.13.349_10.peg | -
Riboflavin Kinase | ATP-energy + Riboflavin => ADP + FMN + H+ | cytosol | 2.7.1.26 | 435591.13.3060_17_19.peg | -
FMN reductase | FMN + H+ + NADPH => Reduced FMN + NADP+ | cytosol | 1.5.1.-, 1.5.1.38, 1.5.1.39 | 435591.18.peg.2152 | -
FMN Adenylyltransferase | ATP-energy + FMN => Diphosphate + FAD | cytosol | 2.7.7.2 | 435591.13.3060_17_19.peg | -
Dephospho Coenzyme A Kinase | ATP-energy + Dephospho-CoA => ADP + CoA + H+ | cytosol | 2.7.1.24 | 435591.13.1844_12.peg | -
Erythrose 4-phosphate dehydrogenase | D-Erythrose 4-phosphate + H2O + NAD+ <=> 4-Phospho-D-erythronate + 2 H+ + NADH | cytosol | 1.2.1.72 | 435591.13.279.peg | -
Erythronate 4-phosphate (4per) dehydrogenase | 4-Phospho-D-erythronate + NAD+ <=> H+ + NADH + 2-Oxo-3-hydroxy-4-phosphobutanoate | cytosol | 1.1.1.290 | 435591.13.1724_4.peg or 435591.13.2793_3.peg or 435591.13.491_4.peg | -
GTP Cyclohydrolase I | GTP + H2O => 7,8-dihydroneopterin 3-triphosphate(4-) + Formate + H+ | cytosol | 3.5.4.16 | 435591.13.2670_1.peg | -
Dihydroneopterin triphosphate pyrophosphatase | 7,8-dihydroneopterin 3-triphosphate(4-) + H2O => Dihydroneopterin monophosphate + H+ + Diphosphate | cytosol | 3.6.1.67 | - | -
Dihydroneopterin monophosphate dephosphorylase | Dihydroneopterin monophosphate + H2O => Dihydroneopterin + phosphate | cytosol | 3.6.1, 3.6.1.- | - | -
GTP diphosphokinase | ATP-energy + GTP => AMP + Guanosine 3-diphosphate 5-triphosphate + H+ | cytosol | 2.7.6.5 | 435591.18.peg.2083 or 435591.18.peg.2586 | -
Hydroxymethylpyrimidine kinase (ATP) | 4-Amino-5-hydroxymethyl-2-methylpyrimidine + ATP-energy => 4-Amino-2-methyl-5-phosphomethylpyrimidine + ADP + H+ | cytosol | 2.7.1.49 | 435591.18.peg.1006 | -
Phosphomethylpyrimidine kinase | 4-Amino-2-methyl-5-phosphomethylpyrimidine + ATP-energy => 2-Methyl-4-amino-5-hydroxymethylpyrimidine diphosphate + ADP | cytosol | 2.7.4.7 | 435591.13.1051_18.peg | -
2-C-methyl-D-erythritol 4-phosphate cytidylyltransferase | 2-C-methyl-D-erythritol 4-phosphate + CTP + H+ => 4-(cytidine 5-diphospho)-2-C-methyl-D-erythritol + Diphosphate | cytosol | 2.7.7.60 | 435591.18.peg.3697 or 435591.18.peg.2740 or 435591.18.peg.1874 or 435591.18.peg.3904 | -
4-(cytidine 5-diphospho)-2-C-methyl-D-erythritol kinase | 4-(cytidine 5-diphospho)-2-C-methyl-D-erythritol + ATP-energy => 2-phospho-4-(cytidine 5-diphospho)-2-C-methyl-D-erythritol + ADP + H+ | cytosol | 2.7.1.148 | 435591.18.peg.719 | -
2-C-methyl-D-erythritol 2,4-cyclodiphosphate synthase | 2-phospho-4-(cytidine 5-diphospho)-2-C-methyl-D-erythritol => 2-C-methyl-D-erythritol 2,4-cyclodiphosphate + CMP | cytosol | 4.6.1.12 | 435591.18.peg.2611 | -
2C-methyl-D-erythritol 2,4 cyclodiphosphate dehydratase | 2-C-methyl-D-erythritol 2,4-cyclodiphosphate + NADH => 1-hydroxy-2-methyl-2-(E)-butenyl 4-diphosphate + H2O + NAD+ | cytosol | - | 435591.18.peg.3219 | -
1-hydroxy-2-methyl-2-(E)-butenyl 4-diphosphate reductase (dmpp) | NADH + 1-hydroxy-2-methyl-2-(E)-butenyl 4-diphosphate + 2 H+ => H2O + NAD+ + Dimethylallyl diphosphate | cytosol | 1.17.1.2 | 435591.18.peg.3810 | -
Isopentenyl-Diphosphate D-Isomerase | Isopentenyl diphosphate <=> Dimethylallyl diphosphate | cytosol | 5.3.3.2 | 435591.18.peg.2230 | -
Dimethylallyltranstransferase | Dimethylallyl diphosphate + Isopentenyl diphosphate => Diphosphate + Geranyl diphosphate + H+ | cytosol | 2.5.1.1 | (435591.18.peg.3805 or 435591.18.peg.3005) and 435591.18.peg.3005 and (435591.18.peg.3805 or 435591.18.peg.3005) and (435591.18.peg.3805 or 435591.18.peg.3005) | -
Geranyltranstransferase | Geranyl diphosphate + Isopentenyl diphosphate => Farnesyl diphosphate + Diphosphate | cytosol | 2.5.1.10 | (435591.18.peg.3805 or 435591.18.peg.3005) and 435591.18.peg.3005 and (435591.18.peg.3805 or 435591.18.peg.3005) and (435591.18.peg.3805 or 435591.18.peg.3005) | -
1-hydroxy-2-methyl-2-(E)-butenyl 4-diphosphate reductase (ipdp) | H+ + 1-hydroxy-2-methyl-2-(E)-butenyl 4-diphosphate + NADH => H2O + Isopentenyl diphosphate + NAD+ | cytosol | 1.17.1.2 | 435591.18.peg.3810 | -
NAD Kinase | ATP-energy + NAD+ => ADP + H+ + NADP+ | cytosol | 2.7.1.23 | 435591.18.peg.1576 | -
NAD synthase (nh3) | ATP-energy + Deamino-NAD+ + Ammonium => AMP + H+ + NAD+ + Diphosphate | cytosol | 6.3.1.5, 6.3.5.1 | 435591.13.313.peg | -
Phosphopantothenoylcysteine Decarboxylase | N-((R)-4-Phosphopantothenoyl)-L-cysteine + H+ => CO2 + Pantetheine 4-phosphate | cytosol | 4.1.1.36 | 435591.13.682.peg | -
6-hydroxymethyl-dihydropterin pyrophosphokinase | 6-hydroxymethyl dihydropterin + ATP-energy => 6-hydroxymethyl-dihydropterin pyrophosphate + AMP + H+ | cytosol | 2.7.6.3 | 435591.18.peg.1382 or 435591.18.peg.2280 | -
Diaminohydroxyphosphoribosylaminopryrimidine deaminase (25drapp) | 2,5-Diamino-6-(ribosylamino)-4-(3H)-pyrimidinone 5-phosphate + H+ + H2O => 5-Amino-6-(5-phosphoribosylamino)uracil + Ammonium | cytosol | 3.5.4.26 | 435591.13.3653_2_5.peg | -
5-amino-6-(5-phosphoribosylamino)uracil reductase | 5-Amino-6-(5-phosphoribosylamino)uracil + H+ + NADPH => 5-Amino-6-(5-phosphoribitylamino)uracil + NADP+ | cytosol | 1.1.1.193 | 435591.13.3653_2_5.peg | -
Pyrimidine phosphatase | 5-Amino-6-(5-phosphoribitylamino)uracil + H2O => 4-(1-D-ribitylamino)-5-aminouracil + phosphate | cytosol | 3.1.3.-, 3.1.3.104 | - | -
Malonyl-CoA methyltransferase BioC | S-Adenosyl-L-methionine + Malonyl-CoA => S-Adenosyl-L-homocysteine + Malonyl-CoA methyl ester | cytosol | - | - | -
L-aspartate oxidase | L-aspartate + O2 => H+ + Hydrogen peroxide + Iminoaspartate | cytosol | 1.4.3.16 | 435591.13.2994.peg | -
Quinolinate synthase | Dihydroxyacetone phosphate + Iminoaspartate => 2 H2O + phosphate + Quinolinate(2-) | cytosol | 2.5.1.72 | 435591.13.2974.peg | -
Nicotinate-Nucleotide Diphosphorylase (Carboxylating) | 2 H+ + 5-Phospho-alpha-D-ribose 1-diphosphate + Quinolinate(2-) => CO2 + Nicotinate-D-ribonucleotide + Diphosphate | cytosol | 2.4.2.19 | 435591.13.2070.peg | -
Nicotinate-nucleotide dimethylbenzimidazole phosphoribosyltransferase | 5,6-Dimethylbenzimidazole + Nicotinate-D-ribonucleotide => N1-(5-Phospho-alpha-D-ribosyl)-5,6-dimethylbenzimidazole + H+ + Nicotinate | cytosol | 2.4.2.21 | 435591.18.peg.4031 | -
Alpha-ribazole 5-phosphate phosphatase | N1-(5-Phospho-alpha-D-ribosyl)-5,6-dimethylbenzimidazole + H2O => phosphate + N1-(alpha-D-ribosyl)-5,6-dimethylbenzimidazole | cytosol | 3.1.3.73 | 435591.18.peg.4029 | -
Isochorismate synthase | Chorismate <=> Isochorismate | cytosol | 5.4.4.2 | 435591.13.1119.peg | -
Pyridoxamine Kinase | ATP-energy + Pyridoxamine => ADP + H+ + Pyridoxamine 5-phosphate | cytosol | 2.7.1.35 | 435591.18.peg.1761 | -
Pyridoxine Kinase | ATP-energy + Pyridoxine => ADP + H+ + Pyridoxine 5-phosphate | cytosol | 2.7.1.35 | 435591.18.peg.1761 | -
2-succinyl-6-hydroxy-2,4-cyclohexadiene-1-carboxylate synthase | 2-Succinyl-5-enolpyruvyl-6-hydroxy-3-cyclohexene-1-carboxylate => 2-Succinyl-6-hydroxy-2,4-cyclohexadiene-1-carboxylate + Pyruvate | cytosol | 4.2.99.20 | 435591.13.1117.peg or 435591.13.1118.peg | -
O-succinylbenzoate-CoA synthase | 2-Succinyl-6-hydroxy-2,4-cyclohexadiene-1-carboxylate => H2O + O-Succinylbenzoate | cytosol | 4.2.1.113 | 435591.13.1122.peg | -
O-succinylbenzoate-CoA ligase | ATP-energy + CoA + O-Succinylbenzoate => AMP + Diphosphate + O-Succinylbenzoyl-CoA | cytosol | 6.2.1.26 | 435591.13.1123.peg | -
Naphthoate synthase | O-Succinylbenzoyl-CoA => CoA + 1,4-Dihydroxy-2-naphthoate | cytosol | 4.1.3.36 | 435591.13.1121.peg | -
1,4-dihydroxy-2-naphthoate octaprenyltransferase | All-trans-Octaprenyl diphosphate + 1,4-Dihydroxy-2-naphthoate => CO2 + Diphosphate + 2-Demethylmenaquinol 8 | cytosol | 2.5.1.74 | 435591.18.peg.1586 | -
1,4-dihydroxy-2-naphthoate octaprenyltransferase | 1,4-Dihydroxy-2-naphthoate + All-trans-Octaprenyl diphosphate => 2-Demethylmenaquinone 8 + CO2 + H+ + Diphosphate | cytosol | - | 435591.13.1540.peg | -
4-amino-2-methyl-5-phosphomethylpyrimidine synthetase | 5-amino-1-(5-phospho-D-ribosyl)imidazole + H2O + NAD+ => 4-Amino-2-methyl-5-phosphomethylpyrimidine + 2 Formate + 3 H+ + NADH | cytosol | - | 435591.18.peg.1003 | -
6-carboxyhexanoate-CoA ligase | ATP-energy + CoA + Pimelate => AMP + Pimeloyl-CoA + Diphosphate | cytosol | 6.2.1.14 | - | -

Subsystem: Cofactor and Prosthetic Group Biosynthesis